1290428.3 (emmamglass/PATHGENN): Exchange and demand reactions
Organism: Rickettsia prowazekii str. Breinl
54 reactions.

Boundary reactions, extracellular, both ways: Deoxycytidine; Na+; PAN; K+; Phosphate; BIOT; Thiamin; Oxaloacetate; L-Asparagine; L-Proline; PQQH2; Trithionate; Citrulline; L-Alanine; Riboflavin; D-Ribose; Nitrate; L-Phenylalanine; L-Valine; Deoxyadenosine; L-Tryptophan; L-Leucine; Cl-; Pyridoxol; Oxalate; D-Fructose; L-Methionine; Citrate; Mg; L-Histidine; Mn2+; L-Threonine; Folate; L-Glutamate; Nicotinamide; Fe2+; L-Cysteine; Co2+; L-Tyrosine; Ca2+; H2O; H+; GLCN; Nitrite; Ubiquinol-8; L-Arginine; L-Aspartate; L-Glutamine; Glycine; L-Isoleucine; L-Lysine; L-Serine; D-Glucose.

Boundary reactions, cytosol, leaves the system: Biomass.